Transport reactions in Homo sapiens (part 28 of 35)
Subsystem of ecModel_batch (SysBioChalmers/EnzymeConstrained_humanModels), a genome-scale metabolic model of Homo sapiens. It holds 8210 reactions and 635 genes.

reaction | equation | compartment | EC | gene rule | PMID
Transport of N-Carbamoyl-L-Aspartate (reversible) | N-carbamoyl-L-aspartate [cytosol] → N-carbamoyl-L-aspartate [extracellular] | several | - | - | -
Transport of Glyceraldehyde | Na+ [extracellular] + glyceraldehyde [extracellular] → glyceraldehyde [cytosol] + Na+ [cytosol] | several | - | - | -
Transport of Glyceraldehyde (reversible) | glyceraldehyde [cytosol] + Na+ [cytosol] → Na+ [extracellular] + glyceraldehyde [extracellular] | several | - | - | -
Transport of 3-Hydroxyanthranilate | 3-hydroxyanthranilate [extracellular] → 3-hydroxyanthranilate [cytosol] | several | - | - | -
Transport of 3-Hydroxyanthranilate (reversible) | 3-hydroxyanthranilate [cytosol] → 3-hydroxyanthranilate [extracellular] | several | - | - | -
Transport of 2-Phospho-D-Glycerate | 2-phospho-D-glycerate [extracellular] → 2-phospho-D-glycerate [cytosol] | several | - | - | -
Transport of 2-Phospho-D-Glycerate (reversible) | 2-phospho-D-glycerate [cytosol] → 2-phospho-D-glycerate [extracellular] | several | - | - | -
Transport of Glycerophosphocholine | sn-glycerol-3-PC [extracellular] → sn-glycerol-3-PC [cytosol] | several | - | - | -
Transport of Glycerophosphocholine (reversible) | sn-glycerol-3-PC [cytosol] → sn-glycerol-3-PC [extracellular] | several | - | - | -
Transport of XMP | xanthosine-5-phosphate [extracellular] → xanthosine-5-phosphate [cytosol] | several | - | - | -
Transport of XMP (reversible) | xanthosine-5-phosphate [cytosol] → xanthosine-5-phosphate [extracellular] | several | - | - | -
Transport of Xanthosine | xanthosine [extracellular] → xanthosine [cytosol] | several | - | - | -
Transport of Xanthosine (reversible) | xanthosine [cytosol] → xanthosine [extracellular] | several | - | - | -
Transport of IMP | IMP [extracellular] → IMP [cytosol] | several | - | - | -
Transport of IMP (reversible) | IMP [cytosol] → IMP [extracellular] | several | - | - | -
Transport of Orotidylic Acid | orotidine-5-phosphate [extracellular] → orotidine-5-phosphate [cytosol] | several | - | - | -
Transport of Orotidylic Acid  (reversible) | orotidine-5-phosphate [cytosol] → orotidine-5-phosphate [extracellular] | several | - | - | -
Vitamin Transport by ABCa4 | ATP [cytosol] + H2O [cytosol] + retinal [extracellular] → ADP [cytosol] + H+ [cytosol] + Pi [cytosol] + retinal [cytosol] | several | - | ABCA4 | -
Transport of Retinal | retinal [cytosol] → retinal [extracellular] | several | - | - | -
Transport of Retinal (reversible) | retinal [extracellular] → retinal [cytosol] | several | - | - | -
Transport of O-Propanoylcarnitine | Na+ [cytosol] + O-propanoylcarnitine [cytosol] → Na+ [extracellular] + O-propanoylcarnitine [extracellular] | several | - | SLC22A5 | -
Transport of O-Propanoylcarnitine | O-propanoylcarnitine [extracellular] → O-propanoylcarnitine [cytosol] | several | - | - | -
Transport of O-Propanoylcarnitine, Sodium Symport | O-propanoylcarnitine [cytosol] → O-propanoylcarnitine [extracellular] | several | - | - | -
Transport of O-Propanoylcarnitine, Sodium Symport (reversible) | O-propanoylcarnitine [extracellular] → O-propanoylcarnitine [cytosol] | several | - | - | -
Transport of O-Propanoylcarnitine (reversible) | O-propanoylcarnitine [cytosol] → O-propanoylcarnitine [extracellular] | several | - | - | -
Transport of 6Z,9Z-Octadecadienoylcarnitine | (6Z,9Z)-octadecadienoylcarnitine [cytosol] + Na+ [cytosol] → Na+ [extracellular] + (6Z,9Z)-octadecadienoylcarnitine [extracellular] | several | - | SLC22A5 | -
Transport of 6Z,9Z-Octadecadienoylcarnitine | (6Z,9Z)-octadecadienoylcarnitine [extracellular] → (6Z,9Z)-octadecadienoylcarnitine [cytosol] | several | - | - | -
Transport of 6Z,9Z-Octadecadienoylcarnitine (reversible) | (6Z,9Z)-octadecadienoylcarnitine [cytosol] → (6Z,9Z)-octadecadienoylcarnitine [extracellular] | several | - | - | -
Transport of L-Oleoylcarnitine | Na+ [cytosol] + octadecenoylcarnitine(5) [cytosol] → Na+ [extracellular] + octadecenoylcarnitine(5) [extracellular] | several | - | SLC22A5 | -
Transport of L-Oleoylcarnitine | octadecenoylcarnitine(5) [extracellular] → octadecenoylcarnitine(5) [cytosol] | several | - | - | -
Transport of L-Oleoylcarnitine (reversible) | octadecenoylcarnitine(5) [cytosol] → octadecenoylcarnitine(5) [extracellular] | several | - | - | -
Transport of O-Octadecanoyl-R-Carnitine | Na+ [cytosol] + stearoylcarnitine [cytosol] → Na+ [extracellular] + stearoylcarnitine [extracellular] | several | - | SLC22A5 | -
Transport of O-Octadecanoyl-R-Carnitine | stearoylcarnitine [extracellular] → stearoylcarnitine [cytosol] | several | - | - | -
Transport of O-Octadecanoyl-R-Carnitine (reversible) | stearoylcarnitine [cytosol] → stearoylcarnitine [extracellular] | several | - | - | -
Transport of Palmitoleoyl-Carnitine | Na+ [cytosol] + palmitoleoyl-carnitine [cytosol] → Na+ [extracellular] + palmitoleoyl-carnitine [extracellular] | several | - | SLC22A5 | -
Transport of Palmitoleoyl-Carnitine | palmitoleoyl-carnitine [extracellular] → palmitoleoyl-carnitine [cytosol] | several | - | - | -
Transport of Palmitoleoyl-Carnitine (reversible) | palmitoleoyl-carnitine [cytosol] → palmitoleoyl-carnitine [extracellular] | several | - | - | -
Transport of Azelaic Acid (C08261, Azelate), Extracellular | azelaic acid [cytosol] → azelaic acid [extracellular] | several | - | - | -
Transport of Azelaic Acid (C08261, Azelate), Extracellular (reversible) | azelaic acid [extracellular] → azelaic acid [cytosol] | several | - | - | -
Transport of Hippurate (Benzoylglycine), Extracellular | hippurate [cytosol] → hippurate [extracellular] | several | - | - | -
Transport of Hippurate (Benzoylglycine), Extracellular (reversible) | hippurate [extracellular] → hippurate [cytosol] | several | - | - | -
Intracellular Transport for Benzoyl-Glycine (reversible) | hippurate [cytosol] → hippurate [mitochondria] | several | - | - | -
Intracellular Transport for Benzoyl-Glycine | hippurate [mitochondria] → hippurate [cytosol] | several | - | - | -
Transport of Elaidic Carnitine, Sodium Symport | (9E)-octadecenoylcarnitine [cytosol] + Na+ [cytosol] → Na+ [extracellular] + (9E)-octadecenoylcarnitine [extracellular] | several | 3.1.1.4 | - | -
Transport of Elaidic Carnitine | (9E)-octadecenoylcarnitine [extracellular] → (9E)-octadecenoylcarnitine [cytosol] | several | - | - | -
Transport of Elaidic Carnitine by Diffusion | (9E)-octadecenoylcarnitine [cytosol] → (9E)-octadecenoylcarnitine [extracellular] | several | - | - | -
Transport of Elaidic Carnitine, Sodium Symport (reversible) | Na+ [extracellular] + (9E)-octadecenoylcarnitine [extracellular] → (9E)-octadecenoylcarnitine [cytosol] + Na+ [cytosol] | several | 3.1.1.4 | - | -
Transport of Elaidic Carnitine (reversible) | (9E)-octadecenoylcarnitine [cytosol] → (9E)-octadecenoylcarnitine [extracellular] | several | - | - | -
Transport of Elaidic Carnitine by Diffusion (reversible) | (9E)-octadecenoylcarnitine [extracellular] → (9E)-octadecenoylcarnitine [cytosol] | several | - | - | -
Transport of Phenyl Lactate | H+ [cytosol] + Phenyllactate [cytosol] → H+ [extracellular] + Phenyllactate [extracellular] | several | 3.1.1.4 | - | -
Transport of Phenyl Lactate (reversible) | H+ [extracellular] + Phenyllactate [extracellular] → H+ [cytosol] + Phenyllactate [cytosol] | several | 3.1.1.4 | - | -
Transport of Tetradecanoyl Carnitine, Sodium Symport | Na+ [cytosol] + tetradecenoylcarnitine(5) [cytosol] → Na+ [extracellular] + tetradecenoylcarnitine(5) [extracellular] | several | 3.1.1.4 | - | -
Transport of Tetradecanoyl Carnitine | tetradecenoylcarnitine(5) [extracellular] → tetradecenoylcarnitine(5) [cytosol] | several | - | - | -
Transport of Tetradecanoyl Carnitine (reversible) | tetradecenoylcarnitine(5) [cytosol] → tetradecenoylcarnitine(5) [extracellular] | several | - | - | -
Transport of Tetradecanoyl Carnitine, Sodium Symport (reversible) | Na+ [extracellular] + tetradecenoylcarnitine(5) [extracellular] → Na+ [cytosol] + tetradecenoylcarnitine(5) [cytosol] | several | 3.1.1.4 | - | -
Transport of 12-Hydroperoxyeicosa-5, 8, 10, 14-Tetraenoate, by FATP | 12(S)-HPETE [cytosol] + ATP [cytosol] + H2O [cytosol] → 12(S)-HPETE [extracellular] + ADP [cytosol] + H+ [cytosol] + Pi [cytosol] | several | 3.1.1.4 | - | -
Transport of 12-Hydroperoxyeicosa-5, 8, 10, 14-Tetraenoate, by Diffusion | 12(S)-HPETE [extracellular] → 12(S)-HPETE [cytosol] | several | - | - | -
Transport of 15(S)-HPETE, Active Transport | 15(S)-HPETE [cytosol] + ATP [cytosol] + H2O [cytosol] → ADP [cytosol] + H+ [cytosol] + Pi [cytosol] + 15(S)-HPETE [extracellular] | several | 3.1.1.4 | - | -
Transport of 15(S)-HPETE, Diffusion | 15(S)-HPETE [extracellular] → 15(S)-HPETE [cytosol] | several | - | - | -
Transport of 21-Hydroxypregnenolone, Active Transport | ATP [cytosol] + H2O [cytosol] + 21-Hydroxypregnenolone [cytosol] → ADP [cytosol] + H+ [cytosol] + Pi [cytosol] + 21-Hydroxypregnenolone [extracellular] | several | 3.1.1.4 | - | -
Transport of 21-Hydroxypregnenolone, Diffusion (reversible) | 21-Hydroxypregnenolone [extracellular] → 21-Hydroxypregnenolone [cytosol] | several | 3.1.1.4 | - | -
Transport of 21-Hydroxypregnenolone, Diffusion | 21-Hydroxypregnenolone [cytosol] → 21-Hydroxypregnenolone [extracellular] | several | 3.1.1.4 | - | -
Transport of 3- (4-Hydroxyphenyl)Lactate | 4-hydroxyphenyllactate [cytosol] + H+ [cytosol] → H+ [extracellular] + 4-hydroxyphenyllactate [extracellular] | several | 3.1.1.4 | - | -
Transport of 3- (4-Hydroxyphenyl)Lactate (reversible) | H+ [extracellular] + 4-hydroxyphenyllactate [extracellular] → 4-hydroxyphenyllactate [cytosol] + H+ [cytosol] | several | 3.1.1.4 | - | -
Transport of 3-(4-Hydroxyphenyl)Lactate, Mitochondrial | 4-hydroxyphenyllactate [cytosol] + H+ [cytosol] → H+ [mitochondria] + 4-hydroxyphenyllactate [mitochondria] | several | - | - | -
Transport of 3-(4-Hydroxyphenyl)Lactate, Mitochondrial (reversible) | H+ [mitochondria] + 4-hydroxyphenyllactate [mitochondria] → 4-hydroxyphenyllactate [cytosol] + H+ [cytosol] | several | - | - | -
Transport of 3- (3-Hydroxy-Phenyl)Propionate Hydroxy Derivative Glucuronide into Urine | 3-(3-Hydroxy-Phenyl)Propionate Hydroxy Derivative Glucuronide [cytosol] → 3-(3-Hydroxy-Phenyl)Propionate Hydroxy Derivative Glucuronide [extracellular] | several | 3.1.1.4 | - | -
Transport of 3- (3-Hydroxy-Phenyl)Propionate Hydroxy Derivative Glucuronide into Urine (reversible) | 3-(3-Hydroxy-Phenyl)Propionate Hydroxy Derivative Glucuronide [extracellular] → 3-(3-Hydroxy-Phenyl)Propionate Hydroxy Derivative Glucuronide [cytosol] | several | 3.1.1.4 | - | -
Transpot of 3-Hydroxypropionate | hydracrylate [cytosol] → hydracrylate [extracellular] | several | 3.1.1.4 | - | -
Transpot of 3-Hydroxypropionate (reversible) | hydracrylate [extracellular] → hydracrylate [cytosol] | several | 3.1.1.4 | - | -
Transport of 3-Hydroxypropionate, Mitochondrial | hydracrylate [cytosol] → hydracrylate [mitochondria] | several | - | - | -
Transport of 3-Hydroxypropionate, Mitochondrial (reversible) | hydracrylate [mitochondria] → hydracrylate [cytosol] | several | - | - | -
Transport of 3-Methoxytyramine, Diffusion | 3-methoxytyramine [cytosol] → 3-methoxytyramine [extracellular] | several | 3.1.1.4 | - | -
Transport of 3-Methoxytyramine, Diffusion (reversible) | 3-methoxytyramine [extracellular] → 3-methoxytyramine [cytosol] | several | 3.1.1.4 | - | -
3-Methoxytyramine Secretion via Secretory Vesicle (ATP Driven) | 3 3-methoxytyramine [cytosol] + 2 ATP [cytosol] + 2 H2O [cytosol] → 2 ADP [cytosol] + 2 H+ [cytosol] + 2 Pi [cytosol] + 3 3-methoxytyramine [extracellular] | several | - | - | -
Transport of 3-Ureidoisobutyrate, Diffusion | 3-ureidoisobutyrate [cytosol] → 3-ureidoisobutyrate [extracellular] | several | 3.1.1.4 | - | -
Transport of 3-Ureidoisobutyrate, Diffusion (reversible) | 3-ureidoisobutyrate [extracellular] → 3-ureidoisobutyrate [cytosol] | several | 3.1.1.4 | - | -
Diffusion of 4-Acetamidobutanoate | 4-acetamidobutanoate [extracellular] → 4-acetamidobutanoate [cytosol] | several | 3.1.1.4 | - | -
Diffusion of 4-Acetamidobutanoate (reversible) | 4-acetamidobutanoate [cytosol] → 4-acetamidobutanoate [extracellular] | several | 3.1.1.4 | - | -
Transport of 4- (Trimethylammonio)Butanoate, Sodium Symport | gamma-butyrobetaine [cytosol] + Na+ [cytosol] → Na+ [extracellular] + gamma-butyrobetaine [extracellular] | several | 3.1.1.4 | - | -
Transport of 4- (Trimethylammonio)Butanoate, Sodium Symport (reversible) | Na+ [extracellular] + gamma-butyrobetaine [extracellular] → gamma-butyrobetaine [cytosol] + Na+ [cytosol] | several | 3.1.1.4 | - | -
Transport of 4- (Trimethylammonio)Butanoate, Proton Symport | gamma-butyrobetaine [cytosol] + H+ [cytosol] → H+ [extracellular] + gamma-butyrobetaine [extracellular] | several | 3.1.1.4 | - | -
Transport of 4- (Trimethylammonio)Butanoate, Proton Symport (reversible) | H+ [extracellular] + gamma-butyrobetaine [extracellular] → gamma-butyrobetaine [cytosol] + H+ [cytosol] | several | 3.1.1.4 | - | -
Transport of 5, 6-Dihydrouracil, Sodium Symport | 5,6-Dihydrouracil [cytosol] + Na+ [cytosol] → Na+ [extracellular] + 5,6-Dihydrouracil [extracellular] | several | 3.1.1.4 | - | -
Transport of 5, 6-Dihydrouracil, Sodium Symport  (reversible) | Na+ [extracellular] + 5,6-Dihydrouracil [extracellular] → 5,6-Dihydrouracil [cytosol] + Na+ [cytosol] | several | 3.1.1.4 | - | -
Transport of 5, 6-Dihydrouracil, Diffusion | 5,6-Dihydrouracil [cytosol] → 5,6-Dihydrouracil [extracellular] | several | 3.1.1.4 | - | -
Transport of 5, 6-Dihydrouracil, Diffusion (reversible) | 5,6-Dihydrouracil [extracellular] → 5,6-Dihydrouracil [cytosol] | several | 3.1.1.4 | - | -
D-Arabitol Transport via Diffusion | D-Arabitol [extracellular] → D-Arabitol [cytosol] | several | 3.1.1.4 | - | -
D-Arabitol Transport via Diffusion (reversible) | D-Arabitol [cytosol] → D-Arabitol [extracellular] | several | 3.1.1.4 | - | -
D-Arabitol Transport in via Proton Symporter | H+ [extracellular] + D-Arabitol [extracellular] → H+ [cytosol] + D-Arabitol [cytosol] | several | 3.1.1.4 | - | -
D-Arabitol Transport in via Proton Symporter (reversible) | H+ [cytosol] + D-Arabitol [cytosol] → H+ [extracellular] + D-Arabitol [extracellular] | several | 3.1.1.4 | - | -
Transport of N-Acetyl-L-Glutamate, Diffusion | N-acetyl-L-glutamate [cytosol] → N-acetyl-L-glutamate [extracellular] | several | 3.1.1.4 | - | -
Transport of N-Acetyl-L-Glutamate, Diffusion (reversible) | N-acetyl-L-glutamate [extracellular] → N-acetyl-L-glutamate [cytosol] | several | 3.1.1.4 | - | -
Transport of N-Acetyl-L-Glutamate, Mitochondrial | N-acetyl-L-glutamate [cytosol] → N-acetyl-L-glutamate [mitochondria] | several | 6.2.1.2 | - | -
Transport of N-Acetyl-L-Glutamate, Mitochondrial (reversible) | N-acetyl-L-glutamate [mitochondria] → N-acetyl-L-glutamate [cytosol] | several | 6.2.1.2 | - | -
Intra-Cellular Transport of Acetyl-Glycine | Acetyl-Glycine [mitochondria] → Acetyl-Glycine [cytosol] | several | 3.1.1.4 | - | -
Extracellular Transport of Acetyl-Glycine | Acetyl-Glycine [cytosol] → Acetyl-Glycine [extracellular] | several | 3.1.1.4 | - | -
Extracellular Transport of Acetyl-Glycine  (reversible) | Acetyl-Glycine [extracellular] → Acetyl-Glycine [cytosol] | several | 3.1.1.4 | - | -
Intra-Cellular Transport of Acetyl-Glycine  (reversible) | Acetyl-Glycine [cytosol] → Acetyl-Glycine [mitochondria] | several | 3.1.1.4 | - | -
Transport of Acetyl-Lysine, Extracellular | Acetyl-L-Lysine [cytosol] → Acetyl-L-Lysine [extracellular] | several | 3.1.1.4 | - | -
Transport of Acetyl-Lysine, Extracellular (reversible) | Acetyl-L-Lysine [extracellular] → Acetyl-L-Lysine [cytosol] | several | 3.1.1.4 | - | -
Intracellular Transport of Acetyl-Lysine (reversible) | Acetyl-L-Lysine [cytosol] → Acetyl-L-Lysine [mitochondria] | several | 3.1.1.4 | - | -
Intracellular Transport of Acetyl-Lysine | Acetyl-L-Lysine [mitochondria] → Acetyl-L-Lysine [cytosol] | several | 3.1.1.4 | - | -
Diffusion of N(2)-Acetyl-L-Ornithine | N-acetylornithine [cytosol] → N-acetylornithine [extracellular] | several | 3.1.1.4 | - | -
Diffusion of N(2)-Acetyl-L-Ornithine (reversible) | N-acetylornithine [extracellular] → N-acetylornithine [cytosol] | several | 3.1.1.4 | - | -
Intra-Cellular Transport of Acetyl-Threonine | Acetyl-Threonine [mitochondria] → Acetyl-Threonine [cytosol] | several | 3.1.1.4 | - | -
Extracellular Transport of Acetyl-Threonine | Acetyl-Threonine [cytosol] → Acetyl-Threonine [extracellular] | several | 3.1.1.4 | - | -
Extracellular Transport of Acetyl-Threonine (reversible) | Acetyl-Threonine [extracellular] → Acetyl-Threonine [cytosol] | several | 3.1.1.4 | - | -
Intra-Cellular Transport of Acetyl-Threonine  (reversible) | Acetyl-Threonine [cytosol] → Acetyl-Threonine [mitochondria] | several | 3.1.1.4 | - | -
Transport of Adipic Acid, Diffusion | Adipic Acid [cytosol] → Adipic Acid [extracellular] | several | 3.1.1.4 | - | -
Transport of Adipic Acid, Diffusion (reversible) | Adipic Acid [extracellular] → Adipic Acid [cytosol] | several | 3.1.1.4 | - | -
Secretion of 2-Hydroxyadipic Acid | 2-Hydroxyadipic Acid [cytosol] → 2-Hydroxyadipic Acid [extracellular] | several | 3.1.1.4 | - | -
Secretion of 2-Hydroxyadipic Acid (reversible) | 2-Hydroxyadipic Acid [extracellular] → 2-Hydroxyadipic Acid [cytosol] | several | 3.1.1.4 | - | -
Transport of Allantoin | allantoin [cytosol] → allantoin [extracellular] | several | 3.1.1.4 | - | -
Transport of Allantoin (reversible) | allantoin [extracellular] → allantoin [cytosol] | several | 3.1.1.4 | - | -
Secretion of 19-Hydroxyandrost-4-Ene-3, 17-Dione | 19-Hydroxyandrost-4-Ene-3,17-Dione [cytosol] → 19-Hydroxyandrost-4-Ene-3,17-Dione [extracellular] | several | 3.1.2.2 | - | -
Secretion of 19-Hydroxyandrost-4-Ene-3, 17-Dione (reversible) | 19-Hydroxyandrost-4-Ene-3,17-Dione [extracellular] → 19-Hydroxyandrost-4-Ene-3,17-Dione [cytosol] | several | 3.1.2.2 | - | -
Transport of Biliverdin | biliverdin [cytosol] + Na+ [cytosol] → Na+ [extracellular] + biliverdin [extracellular] | several | 3.1.2.2 | - | -
Transport of Biliverdin (reversible) | Na+ [extracellular] + biliverdin [extracellular] → biliverdin [cytosol] + Na+ [cytosol] | several | 3.1.2.2 | - | -
(S)-2-Aminobutanoate | (S)-2-aminobutanoate [cytosol] → (S)-2-aminobutanoate [extracellular] | several | 3.1.2.2 | - | -
(S)-2-Aminobutanoate (reversible) | (S)-2-aminobutanoate [extracellular] → (S)-2-aminobutanoate [cytosol] | several | 3.1.2.2 | - | -
Transport of N-Acetylmethionine, Extracellular | Na+ [cytosol] + N-acetylmethionine [cytosol] → Na+ [extracellular] + N-acetylmethionine [extracellular] | several | 3.1.4.2 | SLC13A3 | -
Transport of N-Acetylmethionine, Extracellular (reversible) | Na+ [extracellular] + N-acetylmethionine [extracellular] → Na+ [cytosol] + N-acetylmethionine [cytosol] | several | 3.1.4.2 | SLC13A3 | -
Transport of N-Acetylmethionine, Intracellular | N-acetylmethionine [cytosol] → N-acetylmethionine [mitochondria] | several | 3.5.1.17 | - | -
Transport of N-Acetylmethionine, Intracellular (reversible) | N-acetylmethionine [mitochondria] → N-acetylmethionine [cytosol] | several | 3.5.1.17 | - | -
Transport of Lithocholate, Active Transport | ATP [cytosol] + H2O [cytosol] + lithocholate [cytosol] → ADP [cytosol] + H+ [cytosol] + lithocholate [extracellular] + Pi [cytosol] | several | 6.3.2.11 | ABCB11 or ABCC3 or ABCC11 or ENSG00000276582 | -
Transport of Lithocholate, Sodium Symport (reversible) | lithocholate [extracellular] + Na+ [extracellular] → lithocholate [cytosol] + Na+ [cytosol] | several | - | SLC10A1 | -
Transport of Lithocholate, Sodium Symport | lithocholate [cytosol] + Na+ [cytosol] → lithocholate [extracellular] + Na+ [extracellular] | several | - | SLC10A1 | -
Transport of Lithocholate, Intracellular (reversible) | lithocholate [cytosol] → lithocholate [endoplasmic reticulum] | several | - | - | -
Transport of Lithocholate, Intracellular | lithocholate [endoplasmic reticulum] → lithocholate [cytosol] | several | - | - | -
Transport of Lithocholate, Intracellular (reversible) | lithocholate [cytosol] → lithocholate [peroxisome] | several | - | - | -
Transport of Lithocholate, Intracellular | lithocholate [peroxisome] → lithocholate [cytosol] | several | - | - | -
Transport of 13(S)-HPODE, Active | 13(S)-HPODE [cytosol] + ATP [cytosol] + H2O [cytosol] → ADP [cytosol] + H+ [cytosol] + Pi [cytosol] + 13(S)-HPODE [extracellular] | several | - | - | -
Transport of 13(S)-HPODE, Diffusion (reversible) | 13(S)-HPODE [extracellular] → 13(S)-HPODE [cytosol] | several | - | - | -
Transport of 13(S)-HPODE, Diffusion | 13(S)-HPODE [cytosol] → 13(S)-HPODE [extracellular] | several | - | - | -
Transport of 5(S)-HETE, Active Transport | 5(S)-HETE [cytosol] + ATP [cytosol] + H2O [cytosol] → ADP [cytosol] + H+ [cytosol] + Pi [cytosol] + 5(S)-HETE [extracellular] | several | - | - | -
Transport of 5(S)-HETE, Diffusion (reversible) | 5(S)-HETE [extracellular] → 5(S)-HETE [cytosol] | several | - | - | -
Transport of 5(S)-HETE, Diffusion | 5(S)-HETE [cytosol] → 5(S)-HETE [extracellular] | several | - | - | -
Transport of Lipoxin A4, Proton Symport | H+ [cytosol] + lipoxin A4 [cytosol] → H+ [extracellular] + lipoxin A4 [extracellular] | several | - | - | -
Transport of Lipoxin A4, Proton Symport (reversible) | H+ [extracellular] + lipoxin A4 [extracellular] → H+ [cytosol] + lipoxin A4 [cytosol] | several | - | - | -
Transport of Lipoxin B4, Proton Symport | H+ [cytosol] + lipoxin B4 [cytosol] → H+ [extracellular] + lipoxin B4 [extracellular] | several | - | - | -
Transport of Lipoxin B4, Proton Symport (reversible) | H+ [extracellular] + lipoxin B4 [extracellular] → H+ [cytosol] + lipoxin B4 [cytosol] | several | - | - | -
Transport of Anandamide, Diffusion | anandamide [cytosol] → anandamide [extracellular] | several | - | - | -
Transport of Anandamide, Diffusion (reversible) | anandamide [extracellular] → anandamide [cytosol] | several | - | - | -
Transport of 5, 6-EET, Active Transport | 5,6-EET [cytosol] + ATP [cytosol] + H2O [cytosol] → ADP [cytosol] + H+ [cytosol] + Pi [cytosol] + 5,6-EET [extracellular] | several | - | - | -
Transport of 5, 6-EET, Diffusion (reversible) | 5,6-EET [extracellular] → 5,6-EET [cytosol] | several | - | - | -
Transport of 5, 6-EET, Diffusion | 5,6-EET [cytosol] → 5,6-EET [extracellular] | several | - | - | -
Transport of 8, 9-EET, Diffusion | 8,9-EET [cytosol] → 8,9-EET [extracellular] | several | - | - | -
Transport of 8, 9-EET, Diffusion (reversible) | 8,9-EET [extracellular] → 8,9-EET [cytosol] | several | - | - | -
Transport of 8, 9-EET, Active Transport | 8,9-EET [cytosol] + ATP [cytosol] + H2O [cytosol] → ADP [cytosol] + H+ [cytosol] + Pi [cytosol] + 8,9-EET [extracellular] | several | - | - | -
Transport of 11, 12-EET, FATP | 11,12-EET [cytosol] + ATP [cytosol] + H2O [cytosol] → ADP [cytosol] + H+ [cytosol] + Pi [cytosol] + 11,12-EET [extracellular] | several | - | - | -
Transport of 11, 12-EET, Diffusion | 11,12-EET [extracellular] → 11,12-EET [cytosol] | several | - | - | -
Transport of 14, 15-EET, Active Transport | 14,15-EET [cytosol] + ATP [cytosol] + H2O [cytosol] → ADP [cytosol] + H+ [cytosol] + Pi [cytosol] + 14,15-EET [extracellular] | several | - | - | -
Transport of 14, 15-EET, Diffusion | 14,15-EET [extracellular] → 14,15-EET [cytosol] | several | - | - | -
Transport of 9 (10)-Epome, Active Transport | 9(10)-EpOME [cytosol] + ATP [cytosol] + H2O [cytosol] → ADP [cytosol] + H+ [cytosol] + Pi [cytosol] + 9(10)-EpOME [extracellular] | several | - | - | -
Transport of 9 (10)-Epome, Diffusion (reversible) | 9(10)-EpOME [extracellular] → 9(10)-EpOME [cytosol] | several | - | - | -
Transport of 9 (10)-Epome, Diffusion | 9(10)-EpOME [cytosol] → 9(10)-EpOME [extracellular] | several | - | - | -
Transport of 12 (13)-Epome, FATP | 12(13)-EpOME [cytosol] + ATP [cytosol] + H2O [cytosol] → ADP [cytosol] + H+ [cytosol] + Pi [cytosol] + 12(13)-EpOME [extracellular] | several | - | - | -
Transport of 12 (13)-Epome, Diffusion (reversible) | 12(13)-EpOME [extracellular] → 12(13)-EpOME [cytosol] | several | - | - | -
Transport of 12 (13)-Epome, Diffusion | 12(13)-EpOME [cytosol] → 12(13)-EpOME [extracellular] | several | - | - | -
Transport of 12S-HHT, FATP | 12(S)-HHT [cytosol] + ATP [cytosol] + H2O [cytosol] → ADP [cytosol] + H+ [cytosol] + Pi [cytosol] + 12(S)-HHT [extracellular] | several | - | - | -
Transport of 12S-HHT by Diffusion | 12(S)-HHT [extracellular] → 12(S)-HHT [cytosol] | several | - | - | -
Active Transport of 8-Dehydrocholesterol | ATP [cytosol] + H2O [cytosol] + 8-Dehydrocholesterol [cytosol] → ADP [cytosol] + H+ [cytosol] + Pi [cytosol] + 8-Dehydrocholesterol [extracellular] | several | - | - | -
Transport of 8-Dehydrocholesterol, Diffusion (reversible) | 8-Dehydrocholesterol [extracellular] → 8-Dehydrocholesterol [cytosol] | several | - | - | -
Transport of 8-Dehydrocholesterol, Diffusion | 8-Dehydrocholesterol [cytosol] → 8-Dehydrocholesterol [extracellular] | several | - | - | -
Transport of Acetyl-Alanine | N-acetyl-L-alanine [cytosol] → N-acetyl-L-alanine [extracellular] | several | - | - | -
Transport of Acetyl-Alanine (reversible) | N-acetyl-L-alanine [extracellular] → N-acetyl-L-alanine [cytosol] | several | - | - | -
Transport of N-Acetyl-L-Asparagine | N-acetyl-L-asparagine [cytosol] → N-acetyl-L-asparagine [extracellular] | several | - | - | -
Transport of N-Acetyl-L-Asparagine (reversible) | N-acetyl-L-asparagine [extracellular] → N-acetyl-L-asparagine [cytosol] | several | - | - | -
Transport for Beta-Hydroxy-Beta-Methylbutyrate | beta-hydroxy-beta-methylbutyrate [cytosol] → beta-hydroxy-beta-methylbutyrate [extracellular] | several | - | - | -
Transport for Beta-Hydroxy-Beta-Methylbutyrate (reversible) | beta-hydroxy-beta-methylbutyrate [extracellular] → beta-hydroxy-beta-methylbutyrate [cytosol] | several | - | - | -
Transport of 15-Hydroxy- (8Z, 11Z, 13E)-Eicosatrienoate, Active Transport | 15(S)-HETrE [cytosol] + ATP [cytosol] + H2O [cytosol] → ADP [cytosol] + H+ [cytosol] + Pi [cytosol] + 15(S)-HETrE [extracellular] | several | - | - | -
Transport of 15-Hydroxy- (8Z, 11Z, 13E)-Eicosatrienoate, Active (arm) | ATP [cytosol] + H2O [cytosol] + 15(S)-HETrE [extracellular] → pmet_CE2537ABCt [cytosol] | several | - | SLC27A5 or SLC27A6 or SLC27A1 or SLC27A2 or SLC27A3 or SLC27A4 or ENSG00000263163 | -
Transport of 15-Hydroxy- (8Z, 11Z, 13E)-Eicosatrienoate, Active (No1) | 0.00017815 prot_Q9Y2P5 [extracellular] + pmet_CE2537ABCt [cytosol] → 15(S)-HETrE [cytosol] + ADP [cytosol] + H+ [cytosol] + Pi [cytosol] | several | - | SLC27A5 | -
Transport of 15-Hydroxy- (8Z, 11Z, 13E)-Eicosatrienoate, Active (No2) | 0.0095785 prot_Q9Y2P4 [extracellular] + pmet_CE2537ABCt [cytosol] → 15(S)-HETrE [cytosol] + ADP [cytosol] + H+ [cytosol] + Pi [cytosol] | several | - | SLC27A6 | -
Transport of 15-Hydroxy- (8Z, 11Z, 13E)-Eicosatrienoate, Active (No3) | 4.6296e-05 prot_Q6PCB7 [extracellular] + pmet_CE2537ABCt [cytosol] → 15(S)-HETrE [cytosol] + ADP [cytosol] + H+ [cytosol] + Pi [cytosol] | several | - | SLC27A1 | -
Transport of 15-Hydroxy- (8Z, 11Z, 13E)-Eicosatrienoate, Active (No4) | 0.0095785 prot_O14975 [extracellular] + pmet_CE2537ABCt [cytosol] → 15(S)-HETrE [cytosol] + ADP [cytosol] + H+ [cytosol] + Pi [cytosol] | several | - | SLC27A2 | -
Transport of 15-Hydroxy- (8Z, 11Z, 13E)-Eicosatrienoate, Active (No5) | 4.6296e-05 prot_Q5K4L6 [extracellular] + pmet_CE2537ABCt [cytosol] → 15(S)-HETrE [cytosol] + ADP [cytosol] + H+ [cytosol] + Pi [cytosol] | several | - | SLC27A3 | -
Transport of 15-Hydroxy- (8Z, 11Z, 13E)-Eicosatrienoate, Active (No6) | 4.6296e-05 prot_Q6P1M0 [extracellular] + pmet_CE2537ABCt [cytosol] → 15(S)-HETrE [cytosol] + ADP [cytosol] + H+ [cytosol] + Pi [cytosol] | several | - | SLC27A4 | -
Transport of Cis, Cis-11, 14-Eicosadienoyl Coenzyme A, Active Transport | ATP [cytosol] + H2O [cytosol] + Cis,Cis-11,14-Eicosadienoic Acid [cytosol] → ADP [cytosol] + H+ [cytosol] + Pi [cytosol] + Cis,Cis-11,14-Eicosadienoic Acid [extracellular] | several | - | - | -
Transport of Cis, Cis-11, 14-Eicosadienoyl Coenzyme A, Diffusion (reversible) | Cis,Cis-11,14-Eicosadienoic Acid [extracellular] → Cis,Cis-11,14-Eicosadienoic Acid [cytosol] | several | - | - | -
Transport of Cis, Cis-11, 14-Eicosadienoyl Coenzyme A, Diffusion | Cis,Cis-11,14-Eicosadienoic Acid [cytosol] → Cis,Cis-11,14-Eicosadienoic Acid [extracellular] | several | - | - | -
Transport of Androsterone Sulfate | androsterone sulfate [cytosol] → androsterone sulfate [extracellular] | several | - | - | -
Transport of Androsterone Sulfate (reversible) | androsterone sulfate [extracellular] → androsterone sulfate [cytosol] | several | - | - | -
Transport of 15(S)-HEPE, Active Transport | 15(S)-HEPE [cytosol] + ATP [cytosol] + H2O [cytosol] → ADP [cytosol] + H+ [cytosol] + Pi [cytosol] + 15(S)-HEPE [extracellular] | several | - | - | -
Transport of 15(S)-HEPE, Diffusion | 15(S)-HEPE [extracellular] → 15(S)-HEPE [cytosol] | several | - | - | -
Transport of 14, 15-DIHETE, Active Transport | 14,15-DiHETE [cytosol] + ATP [cytosol] + H2O [cytosol] → ADP [cytosol] + H+ [cytosol] + Pi [cytosol] + 14,15-DiHETE [extracellular] | several | - | - | -
Transport of 14, 15-DIHETE, Diffusion | 14,15-DiHETE [extracellular] → 14,15-DiHETE [cytosol] | several | - | - | -
Extracellular Transport of Cortisone | cortisone [cytosol] → cortisone [extracellular] | several | - | - | -
Extracellular Transport of Cortisone (reversible) | cortisone [extracellular] → cortisone [cytosol] | several | - | - | -
Intracellular Transport of Cortisone (reversible) | cortisone [cytosol] → cortisone [endoplasmic reticulum] | several | - | - | -
Intracellular Transport of Cortisone | cortisone [endoplasmic reticulum] → cortisone [cytosol] | several | - | - | -
Transport of Dodecanedioic Acid by FATP | ATP [cytosol] + H2O [cytosol] + Dodecanedioic Acid [cytosol] → ADP [cytosol] + H+ [cytosol] + Pi [cytosol] + Dodecanedioic Acid [extracellular] | several | - | - | -
Transport of Dodecanedioic Acid by Diffusion (reversible) | Dodecanedioic Acid [extracellular] → Dodecanedioic Acid [cytosol] | several | - | - | -
Transport of Dodecanedioic Acid by Diffusion | Dodecanedioic Acid [cytosol] → Dodecanedioic Acid [extracellular] | several | - | - | -
Transport of N-Formimidoyl-L-Glutamate | N-formimino-L-glutamate [cytosol] → N-formimino-L-glutamate [extracellular] | several | - | - | -
Transport of N-Formimidoyl-L-Glutamate (reversible) | N-formimino-L-glutamate [extracellular] → N-formimino-L-glutamate [cytosol] | several | - | - | -
Transport of Galactitol | galactitol [cytosol] → galactitol [extracellular] | several | - | - | -
Transport of Galactitol (reversible) | galactitol [extracellular] → galactitol [cytosol] | several | - | - | -
Transport of Hexadecanediocacid by FATP | ATP [cytosol] + H2O [cytosol] + Hexadecanediocacid [cytosol] → ADP [cytosol] + H+ [cytosol] + Pi [cytosol] + Hexadecanediocacid [extracellular] | several | - | - | -
Transport of Hexadecanediocacid by Diffusion (reversible) | Hexadecanediocacid [extracellular] → Hexadecanediocacid [cytosol] | several | - | - | -
Transport of Hexadecanediocacid by Diffusion | Hexadecanediocacid [cytosol] → Hexadecanediocacid [extracellular] | several | - | - | -
Transport of Homogentisate | homogentisate [cytosol] → homogentisate [extracellular] | several | - | - | -
Transport of Homogentisate (reversible) | homogentisate [extracellular] → homogentisate [cytosol] | several | - | - | -
Transport of Homocitrulline | Homocitrulline [cytosol] → Homocitrulline [extracellular] | several | - | - | -
Transport of Homocitrulline (reversible) | Homocitrulline [extracellular] → Homocitrulline [cytosol] | several | - | - | -
3- (3-Hydroxyphenyl)Propionate Transport via Proton Symport, Reversible into Caco 2 Cells | H+ [extracellular] + 3-(3-Hydroxy-Phenyl)Propionate [extracellular] → H+ [cytosol] + 3-(3-Hydroxy-Phenyl)Propionate [cytosol] | several | - | - | -
3- (3-Hydroxyphenyl)Propionate Transport via Proton Symport, Reversible into Caco 2 Cells (reversible) | H+ [cytosol] + 3-(3-Hydroxy-Phenyl)Propionate [cytosol] → H+ [extracellular] + 3-(3-Hydroxy-Phenyl)Propionate [extracellular] | several | - | - | -
Transport of L-Cysteate, Taurine Transport System | chloride [extracellular] + 2 Na+ [extracellular] + L-cysteate [extracellular] → chloride [cytosol] + L-cysteate [cytosol] + 2 Na+ [cytosol] | several | - | - | -
Transport of L-Cysteate, Diffusion | L-cysteate [cytosol] → L-cysteate [mitochondria] | several | - | - | -
Transport of L-Pipecolic Acid by Sodium Symport, Extracellular | Na+ [cytosol] + L-pipecolate [cytosol] → Na+ [extracellular] + L-pipecolate [extracellular] | several | - | - | -
Transport of L-Pipecolic Acid by Sodium Symport, Extracellular (reversible) | Na+ [extracellular] + L-pipecolate [extracellular] → Na+ [cytosol] + L-pipecolate [cytosol] | several | - | - | -
Transport of L-Pipecolic Acid by Sodium Symport, Intracellular | Na+ [cytosol] + L-pipecolate [cytosol] → L-pipecolate [peroxisome] + Na+ [peroxisome] | several | - | - | -
Transport of L-Pipecolic Acid by Sodium Symport, Intracellular (reversible) | L-pipecolate [peroxisome] + Na+ [peroxisome] → Na+ [cytosol] + L-pipecolate [cytosol] | several | - | - | -
Transport of Lathosterol, Energy Dependant | ATP [cytosol] + H2O [cytosol] + lathosterol [cytosol] → ADP [cytosol] + H+ [cytosol] + Pi [cytosol] + lathosterol [extracellular] | several | - | - | -
Transport of Lathosterol, Diffusion (reversible) | lathosterol [extracellular] → lathosterol [cytosol] | several | - | - | -
Transport of Lathosterol, Diffusion | lathosterol [cytosol] → lathosterol [extracellular] | several | - | - | -
Transport of 5Alpha-Cholest-7-En-3Beta-Ol, Endoplasmatic Reticulum | lathosterol [cytosol] → lathosterol [endoplasmic reticulum] | several | - | - | -
Transport of 5Alpha-Cholest-7-En-3Beta-Ol, Endoplasmatic Reticulum (reversible) | lathosterol [endoplasmic reticulum] → lathosterol [cytosol] | several | - | - | -
Transport of N- (Omega)-Hydroxyarginine, Diffusion | N-(omega)-hydroxyarginine [cytosol] → N-(omega)-hydroxyarginine [extracellular] | several | - | - | -
Transport of N- (Omega)-Hydroxyarginine, Diffusion (reversible) | N-(omega)-hydroxyarginine [extracellular] → N-(omega)-hydroxyarginine [cytosol] | several | - | - | -
Transport of Phenylacetate by Diffusion | phenylacetate [cytosol] → phenylacetate [extracellular] | several | - | - | -
Transport of Phenylacetate by Diffusion (reversible) | phenylacetate [extracellular] → phenylacetate [cytosol] | several | - | - | -
Transport of Erythro-5-Hydroxy-L-Lysinium, Diffusion | L-hydroxylysine [cytosol] → L-hydroxylysine [extracellular] | several | - | - | -
Transport of Erythro-5-Hydroxy-L-Lysinium, Diffusion (reversible) | L-hydroxylysine [extracellular] → L-hydroxylysine [cytosol] | several | - | - | -
Transport of O-Phospho-L-Serine, Diffusion | 3-phosphoserine [cytosol] → 3-phosphoserine [extracellular] | several | - | - | -
Transport of O-Phospho-L-Serine, Diffusion (reversible) | 3-phosphoserine [extracellular] → 3-phosphoserine [cytosol] | several | - | - | -
Transport of L-Saccharopinate, Intracellular | saccharopine [cytosol] → saccharopine [mitochondria] | several | - | - | -
Transport of L-Saccharopinate, Intracellular (reversible) | saccharopine [mitochondria] → saccharopine [cytosol] | several | - | - | -
Transport of L-Saccharopinate, Extracellular | saccharopine [cytosol] → saccharopine [extracellular] | several | - | - | -
Transport of L-Saccharopinate, Extracellular (reversible) | saccharopine [extracellular] → saccharopine [cytosol] | several | - | - | -
Transport of Sebacic Acid by Diffusion | Sebacicacid [cytosol] → Sebacicacid [extracellular] | several | - | - | -
Transport of Sebacic Acid by Diffusion (reversible) | Sebacicacid [extracellular] → Sebacicacid [cytosol] | several | - | - | -
Transport of Suberic Acid by Diffusion | Suberic Acid [cytosol] → Suberic Acid [extracellular] | several | - | - | -
Transport of Suberic Acid by Diffusion (reversible) | Suberic Acid [extracellular] → Suberic Acid [cytosol] | several | - | - | -
Transport of Cis-5, 8-Tetradecadienoic Acid, Active Transport | ATP [cytosol] + H2O [cytosol] + Cia-5,8, Tetradecadienoic Acid [cytosol] → ADP [cytosol] + H+ [cytosol] + Pi [cytosol] + Cia-5,8, Tetradecadienoic Acid [extracellular] | several | - | - | -
Transport of Cis-5, 8-Tetradecadienoic Acid, Diffusion (reversible) | Cia-5,8, Tetradecadienoic Acid [extracellular] → Cia-5,8, Tetradecadienoic Acid [cytosol] | several | - | - | -
Transport of Cis-5, 8-Tetradecadienoic Acid, Diffusion | Cia-5,8, Tetradecadienoic Acid [cytosol] → Cia-5,8, Tetradecadienoic Acid [extracellular] | several | - | - | -
Transport of Urocanate | urocanate [cytosol] → urocanate [extracellular] | several | - | - | -
Transport of Urocanate (reversible) | urocanate [extracellular] → urocanate [cytosol] | several | - | - | -
Transport of Acetyl Isoleucine, Intracellular | Acetyl Isoleucine (Chemspider Id: 9964364) [mitochondria] → Acetyl Isoleucine (Chemspider Id: 9964364) [cytosol] | several | - | - | -
Transport of Acetyl Isoleucine, Extracellular | Acetyl Isoleucine (Chemspider Id: 9964364) [cytosol] → Acetyl Isoleucine (Chemspider Id: 9964364) [extracellular] | several | - | - | -